Pathway: Biosynthesis of amino acids - Acinetobacter sp. NyZ410
KEGG pathway acny01230
Organism: Acinetobacter sp. NyZ410 (Prokaryotes > Bacteria > other Gammaproteobacteria > Acinetobacter)
Projected from a reference pathway through KEGG orthologs, so not all of it need apply to this organism.
Only part of this genome's gene assignments is listed here.
Class: Pathway map

Lysine biosynthesis, succinyl-DAP pathway, aspartate => lysine (module M00016, complete in this genome)
1) L-Aspartate => 4-Phospho-L-aspartate. Reaction R00480.
2) 4-Phospho-L-aspartate => L-Aspartate 4-semialdehyde. L-Aspartate 4-semialdehyde + Orthophosphate + NADP+ <=> 4-Phospho-L-aspartate + NADPH + H+ (R02291, EC 1.2.1.11). Catalysed by aspartate-semialdehyde dehydrogenase: asd (MTO68_02305).
3) L-Aspartate 4-semialdehyde => (2S,4S)-4-Hydroxy-2,3,4,5-tetrahydrodipicolinate. Reaction R10147.
4) (2S,4S)-4-Hydroxy-2,3,4,5-tetrahydrodipicolinate => 2,3,4,5-Tetrahydrodipicolinate. 2,3,4,5-Tetrahydrodipicolinate + NAD+ + H2O <=> (2S,4S)-4-Hydroxy-2,3,4,5-tetrahydrodipicolinate + NADH + H+ (R04198, EC 1.17.1.8). Catalysed by 4-hydroxy-tetrahydrodipicolinate reductase: dapB (MTO68_00290), dapB (MTO68_08085). Alternatively: 2,3,4,5-Tetrahydrodipicolinate + NADP+ + H2O <=> (2S,4S)-4-Hydroxy-2,3,4,5-tetrahydrodipicolinate + NADPH + H+ (R04199, EC 1.17.1.8). Catalysed by 4-hydroxy-tetrahydrodipicolinate reductase: dapB.
5) 2,3,4,5-Tetrahydrodipicolinate => N-Succinyl-2-L-amino-6-oxoheptanedioate. Succinyl-CoA + 2,3,4,5-Tetrahydrodipicolinate + H2O <=> CoA + N-Succinyl-2-L-amino-6-oxoheptanedioate (R04365, EC 2.3.1.117). Catalysed by 2,3,4,5-tetrahydropyridine-2,6-dicarboxylate N-succinyltransferase: dapD (MTO68_16630).
6) N-Succinyl-2-L-amino-6-oxoheptanedioate => N-Succinyl-LL-2,6-diaminoheptanedioate. Reaction R04475.
7) N-Succinyl-LL-2,6-diaminoheptanedioate => LL-2,6-Diaminoheptanedioate. N-Succinyl-LL-2,6-diaminoheptanedioate + H2O <=> Succinate + LL-2,6-Diaminoheptanedioate (R02734, EC 3.5.1.18). Catalysed by succinyl-diaminopimelate desuccinylase: dapE (MTO68_19205).
8) LL-2,6-Diaminoheptanedioate <=> meso-2,6-Diaminoheptanedioate (R02735, EC 5.1.1.7). Catalysed by diaminopimelate epimerase: dapF (MTO68_05525).
9) meso-2,6-Diaminoheptanedioate => L-Lysine. Reaction R00451.

Isoleucine biosynthesis, threonine => 2-oxobutanoate => isoleucine (module M00570, complete in this genome)
1) L-Threonine => 2-Oxobutanoate. L-Threonine <=> 2-Oxobutanoate + Ammonia (R00996, EC 4.3.1.19). Catalysed by threonine dehydratase: ilvA (MTO68_10850).
2) 2-Oxobutanoate => (S)-2-Aceto-2-hydroxybutanoate. Pyruvate + 2-Oxobutanoate <=> (S)-2-Aceto-2-hydroxybutanoate + CO2 (R08648, EC 2.2.1.6). Catalysed by acetolactate synthase I/III small subunit: ilvN (MTO68_20255).
3) (S)-2-Aceto-2-hydroxybutanoate <=> (R)-3-Hydroxy-3-methyl-2-oxopentanoate (R05069, EC 1.1.1.86). Catalysed by ketol-acid reductoisomerase: ilvC (MTO68_20250).
4) (R)-3-Hydroxy-3-methyl-2-oxopentanoate => (R)-2,3-Dihydroxy-3-methylpentanoate. (R)-2,3-Dihydroxy-3-methylpentanoate + NADP+ <=> (R)-3-Hydroxy-3-methyl-2-oxopentanoate + NADPH + H+ (R05068, EC 1.1.1.86). Catalysed by ketol-acid reductoisomerase: ilvC.
5) (R)-2,3-Dihydroxy-3-methylpentanoate => (S)-3-Methyl-2-oxopentanoic acid. Reaction R05070.
6) (S)-3-Methyl-2-oxopentanoic acid <=> L-Isoleucine. L-Isoleucine + 2-Oxoglutarate <=> (S)-3-Methyl-2-oxopentanoic acid + L-Glutamate (R02199, EC 2.6.1.42). Catalysed by branched-chain amino acid aminotransferase: MTO68_03400.

Arginine biosynthesis, ornithine => arginine (module M00844, complete in this genome)
1) Carbamoyl phosphate + L-Ornithine => L-Citrulline. Carbamoyl phosphate + L-Ornithine <=> Orthophosphate + L-Citrulline (R01398, EC 2.1.3.3). Catalysed by ornithine carbamoyltransferase: argF (MTO68_11000).
2) L-Citrulline + L-Aspartate => N-(L-Arginino)succinate. ATP + L-Citrulline + L-Aspartate <=> AMP + Diphosphate + N-(L-Arginino)succinate (R01954, EC 6.3.4.5). Catalysed by argininosuccinate synthase: argG (MTO68_16145).
3) N-(L-Arginino)succinate => L-Arginine + Fumarate. N-(L-Arginino)succinate <=> Fumarate + L-Arginine (R01086, EC 4.3.2.1). Catalysed by argininosuccinate lyase: argH (MTO68_01115).

Valine/isoleucine biosynthesis, pyruvate => valine / 2-oxobutanoate => isoleucine (module M00019, partly present)
1) Pyruvate => (S)-2-Acetolactate. (S)-2-Acetolactate + CO2 <=> 2 Pyruvate (R00226, EC 2.2.1.6). Catalysed by acetolactate synthase I/III small subunit: ilvN.
2) (S)-2-Acetolactate <=> 3-Hydroxy-3-methyl-2-oxobutanoic acid (R05071, EC 1.1.1.86). Catalysed by ketol-acid reductoisomerase: ilvC.
3) 3-Hydroxy-3-methyl-2-oxobutanoic acid => (R)-2,3-Dihydroxy-3-methylbutanoate. (R)-2,3-Dihydroxy-3-methylbutanoate + NADP+ <=> 3-Hydroxy-3-methyl-2-oxobutanoic acid + NADPH + H+ (R04440, EC 1.1.1.86). Catalysed by ketol-acid reductoisomerase: ilvC.
Alternative to steps 2-3: (S)-2-Acetolactate => (R)-2,3-Dihydroxy-3-methylbutanoate. (R)-2,3-Dihydroxy-3-methylbutanoate + NADP+ <=> (S)-2-Acetolactate + NADPH + H+ (R04439, EC 1.1.1.86). Catalysed by ketol-acid reductoisomerase: ilvC.
4) (R)-2,3-Dihydroxy-3-methylbutanoate => 3-Methyl-2-oxobutanoic acid. Reaction R04441.
5) 3-Methyl-2-oxobutanoic acid <=> L-Valine. L-Valine + 2-Oxoglutarate <=> 3-Methyl-2-oxobutanoic acid + L-Glutamate (R01214, EC 2.6.1.42). Catalysed by branched-chain amino acid aminotransferase: MTO68_03400.
6) New starting compound: 2-Oxobutanoate => (S)-2-Aceto-2-hydroxybutanoate. Reaction R08648 (ilvN), as in step 2 of module M00570.
7) (S)-2-Aceto-2-hydroxybutanoate => (R)-3-Hydroxy-3-methyl-2-oxopentanoate. Reaction R05069 (ilvC), as in step 3 of module M00570.
8) (R)-3-Hydroxy-3-methyl-2-oxopentanoate => (R)-2,3-Dihydroxy-3-methylpentanoate. Reaction R05068 (ilvC), as in step 4 of module M00570.
9) (R)-2,3-Dihydroxy-3-methylpentanoate => (S)-3-Methyl-2-oxopentanoic acid. Reaction R05070.
10) (S)-3-Methyl-2-oxopentanoic acid <=> L-Isoleucine. Reaction R02199 (MTO68_03400), as in step 6 of module M00570.

Pentose phosphate pathway, non-oxidative phase, fructose-6P => ribose-5P (module M00007, partly present)
1) D-Fructose 6-phosphate + D-Glyceraldehyde 3-phosphate <=> D-Erythrose 4-phosphate + D-Xylulose 5-phosphate (R01067, EC 2.2.1.1). Catalysed by transketolase: tkt (MTO68_14005).
2) D-Erythrose 4-phosphate + D-Fructose 6-phosphate <=> Sedoheptulose 7-phosphate + D-Glyceraldehyde 3-phosphate. Reaction R08575.
3) Sedoheptulose 7-phosphate + D-Glyceraldehyde 3-phosphate <=> D-Ribose 5-phosphate + D-Xylulose 5-phosphate (R01641, EC 2.2.1.1). Catalysed by transketolase: tkt.
4) D-Xylulose 5-phosphate <=> D-Ribulose 5-phosphate. Reaction R01529.
5) D-Ribulose 5-phosphate <=> D-Ribose 5-phosphate. D-Ribose 5-phosphate <=> D-Ribulose 5-phosphate (R01056, EC 5.3.1.6). Catalysed by ribose 5-phosphate isomerase A: rpiA (MTO68_10855).

Threonine biosynthesis, aspartate => homoserine => threonine (module M00018, partly present)
1) L-Aspartate => 4-Phospho-L-aspartate. Reaction R00480.
2) 4-Phospho-L-aspartate => L-Aspartate 4-semialdehyde. Reaction R02291 (asd), as in step 2 of module M00016.
3) L-Aspartate 4-semialdehyde => L-Homoserine. Reaction R01773 or R01775.
4) L-Homoserine => O-Phospho-L-homoserine. ATP + L-Homoserine <=> ADP + O-Phospho-L-homoserine (R01771, EC 2.7.1.39). Catalysed by phosphoserine / homoserine phosphotransferase: thrH (MTO68_17430).
5) O-Phospho-L-homoserine => L-Threonine. O-Phospho-L-homoserine + H2O <=> L-Threonine + Orthophosphate (R01466, EC 4.2.3.1). Catalysed by threonine synthase: thrC (MTO68_01475).

Serine biosynthesis, glycerate-3P => serine (module M00020, partly present)
1) 3-Phospho-D-glycerate <=> 3-Phosphonooxypyruvate. Reaction R01513.
2) 3-Phosphonooxypyruvate <=> O-Phospho-L-serine. O-Phospho-L-serine + 2-Oxoglutarate <=> 3-Phosphonooxypyruvate + L-Glutamate (R04173, EC 2.6.1.52). Catalysed by phosphoserine aminotransferase: serC (MTO68_14820).
3) O-Phospho-L-serine => L-Serine. O-Phospho-L-serine + H2O <=> L-Serine + Orthophosphate (R00582, EC 3.1.3.3). Catalysed by phosphoserine phosphatase: serB (MTO68_00495); phosphoserine / homoserine phosphotransferase: thrH.

Proline biosynthesis, glutamate => proline (module M00015, partly present)
1) L-Glutamate => L-Glutamyl 5-phosphate. ATP + L-Glutamate <=> ADP + L-Glutamyl 5-phosphate (R00239, EC 2.7.2.11). Catalysed by glutamate 5-kinase: proB (MTO68_07640).
2) L-Glutamyl 5-phosphate => L-Glutamate 5-semialdehyde. Reaction R03313.
3) L-Glutamate 5-semialdehyde => (S)-1-Pyrroline-5-carboxylate. L-Glutamate 5-semialdehyde <=> (S)-1-Pyrroline-5-carboxylate + H2O (R03314). Non-enzymatic.
4) (S)-1-Pyrroline-5-carboxylate => L-Proline. L-Proline + NADP+ <=> (S)-1-Pyrroline-5-carboxylate + NADPH + H+ (R01251, EC 1.5.1.2). Catalysed by pyrroline-5-carboxylate reductase: proC (MTO68_03680).

Further reactions
N-Acetyl-L-glutamate => N-Acetyl-L-glutamate 5-phosphate. ATP + N-Acetyl-L-glutamate <=> ADP + N-Acetyl-L-glutamate 5-phosphate (R02649, EC 2.7.2.8). Catalysed by acetylglutamate kinase: argB (MTO68_04545).
N-Acetyl-L-glutamate 5-phosphate => N-Acetyl-L-glutamate 5-semialdehyde. N-Acetyl-L-glutamate 5-semialdehyde + Orthophosphate + NADP+ <=> N-Acetyl-L-glutamate 5-phosphate + NADPH + H+ (R03443, EC 1.2.1.38). Catalysed by N-acetyl-gamma-glutamyl-phosphate reductase: argC (MTO68_10910).
Phosphoenolpyruvate + D-Erythrose 4-phosphate => 2-Dehydro-3-deoxy-D-arabino-heptonate 7-phosphate. Phosphoenolpyruvate + D-Erythrose 4-phosphate + H2O <=> 2-Dehydro-3-deoxy-D-arabino-heptonate 7-phosphate + Orthophosphate (R01826, EC 2.5.1.54). Catalysed by 3-deoxy-7-phosphoheptulonate synthase: MTO68_12950.
2-Dehydro-3-deoxy-D-arabino-heptonate 7-phosphate => 3-Dehydroquinate. 2-Dehydro-3-deoxy-D-arabino-heptonate 7-phosphate <=> 3-Dehydroquinate + Orthophosphate (R03083, EC 4.2.3.4). Catalysed by 3-dehydroquinate synthase: aroB (MTO68_21410).
3-Dehydroquinate => 3-Dehydroshikimate. 3-Dehydroquinate <=> 3-Dehydroshikimate + H2O (R03084, EC 4.2.1.10). Catalysed by 3-dehydroquinate dehydratase II: aroQ (MTO68_12895).
Shikimate => Shikimate 3-phosphate. ATP + Shikimate <=> ADP + Shikimate 3-phosphate (R02412, EC 2.7.1.71). Catalysed by shikimate kinase: aroK (MTO68_21415).
Glycerone phosphate <=> D-Glyceraldehyde 3-phosphate. D-Glyceraldehyde 3-phosphate <=> Glycerone phosphate (R01015, EC 5.3.1.1). Catalysed by triosephosphate isomerase (TIM): tpiA (MTO68_01600).
3-Phospho-D-glycerate <=> 2-Phospho-D-glycerate. 2-Phospho-D-glycerate <=> 3-Phospho-D-glycerate (R01518, EC 5.4.2.12). Catalysed by 2,3-bisphosphoglycerate-independent phosphoglycerate mutase: gpmI (MTO68_01435).
L-Methionine => S-Adenosyl-L-methionine. Orthophosphate + Diphosphate + S-Adenosyl-L-methionine <=> ATP + L-Methionine + H2O (R00177, EC 2.5.1.6). Catalysed by S-adenosylmethionine synthetase: metK (MTO68_14010).
Chorismate => Anthranilate. Chorismate + Ammonia <=> Anthranilate + Pyruvate + H2O (R00985, EC 4.1.3.27). Catalysed by anthranilate synthase component I: trpE (MTO68_01185).
Chorismate => Anthranilate. Chorismate + L-Glutamine <=> Anthranilate + Pyruvate + L-Glutamate (R00986, EC 4.1.3.27). Catalysed by anthranilate synthase component I: trpE.
Indoleglycerol phosphate => L-Tryptophan. L-Serine + Indoleglycerol phosphate <=> L-Tryptophan + D-Glyceraldehyde 3-phosphate + H2O (R02722, EC 4.2.1.20). Catalysed by tryptophan synthase alpha chain: trpA (MTO68_19520).
(R)-2-Methylmalate => 2-Methylmaleate. (R)-2-Methylmalate <=> 2-Methylmaleate + H2O (R03896, EC 4.2.1.35). Catalysed by 3-isopropylmalate/(R)-2-methylmalate dehydratase small subunit: leuD (MTO68_02255).
2-Methylmaleate => D-erythro-3-Methylmalate. 2-Methylmaleate + H2O <=> D-erythro-3-Methylmalate (R03898, EC 4.2.1.35). Catalysed by 3-isopropylmalate/(R)-2-methylmalate dehydratase small subunit: leuD.
D-erythro-3-Methylmalate => 2-Oxobutanoate. 2-Oxobutanoate + CO2 + NADH + H+ <=> D-erythro-3-Methylmalate + NAD+ (R00994, EC 1.1.1.85). Catalysed by 3-isopropylmalate dehydrogenase: leuB (MTO68_02265).
Chorismate <=> Prephenate (R01715, EC 5.4.99.5). Catalysed by chorismate mutase / prephenate dehydratase: pheA (MTO68_14650).
Prephenate => Phenylpyruvate. Prephenate <=> Phenylpyruvate + H2O + CO2 (R01373, EC 4.2.1.51). Catalysed by chorismate mutase / prephenate dehydratase: pheA.
Phenylpyruvate => L-Phenylalanine. L-Phenylalanine + 2-Oxoglutarate <=> Phenylpyruvate + L-Glutamate (R00694, EC 2.6.1.9). Catalysed by histidinol-phosphate aminotransferase: hisC (MTO68_18955).
3-(4-Hydroxyphenyl)pyruvate => L-Tyrosine. L-Tyrosine + 2-Oxoglutarate <=> 3-(4-Hydroxyphenyl)pyruvate + L-Glutamate (R00734, EC 2.6.1.9). Catalysed by histidinol-phosphate aminotransferase: hisC.
Oxaloacetate + Acetyl-CoA => Citrate. Citrate + CoA <=> Acetyl-CoA + H2O + Oxaloacetate (R00351, EC 2.3.3.1). Catalysed by citrate synthase: gltA (MTO68_16895).
L-Arogenate => L-Phenylalanine. L-Arogenate <=> L-Phenylalanine + H2O + CO2 (R00691, EC 4.2.1.51). Catalysed by chorismate mutase / prephenate dehydratase: pheA.
O-Acetyl-L-serine + Hydrogen sulfide => L-Cysteine. O-Acetyl-L-serine + Hydrogen sulfide <=> L-Cysteine + Acetate (R00897, EC 2.5.1.47). Catalysed by cysteine synthase: cysK (MTO68_12480).
5-Phospho-alpha-D-ribose 1-diphosphate => 1-(5-Phospho-D-ribosyl)-ATP. 1-(5-Phospho-D-ribosyl)-ATP + Diphosphate <=> ATP + 5-Phospho-alpha-D-ribose 1-diphosphate (R01071, EC 2.4.2.17). Catalysed by ATP phosphoribosyltransferase: hisG (MTO68_18970).
3-(Imidazol-4-yl)-2-oxopropyl phosphate => L-Histidinol phosphate. L-Histidinol phosphate + 2-Oxoglutarate <=> 3-(Imidazol-4-yl)-2-oxopropyl phosphate + L-Glutamate (R03243, EC 2.6.1.9). Catalysed by histidinol-phosphate aminotransferase: hisC.
L-Aspartate 4-semialdehyde => L-2,4-Diaminobutanoate. L-Glutamate + L-Aspartate 4-semialdehyde <=> 2-Oxoglutarate + L-2,4-Diaminobutanoate (R06977, EC 2.6.1.76). Catalysed by diaminobutyrate-2-oxoglutarate transaminase: MTO68_08130.
3-Methyl-2-oxobutanoic acid => alpha-Isopropylmalate. alpha-Isopropylmalate + CoA <=> Acetyl-CoA + 3-Methyl-2-oxobutanoic acid + H2O (R01213, EC 2.3.3.13). Catalysed by 2-isopropylmalate synthase: leuA (MTO68_02770).
alpha-Isopropylmalate => (2R,3S)-3-Isopropylmalate. (2R,3S)-3-Isopropylmalate <=> alpha-Isopropylmalate (R10170, EC 4.2.1.33). Catalysed by 3-isopropylmalate/(R)-2-methylmalate dehydratase small subunit: leuD.
(2R,3S)-3-Isopropylmalate => 4-Methyl-2-oxopentanoate. (2R,3S)-3-Isopropylmalate + NAD+ <=> 4-Methyl-2-oxopentanoate + CO2 + NADH + H+ (R10052, EC 1.1.1.85). Catalysed by 3-isopropylmalate dehydrogenase: leuB.
L-Glutamine => L-Glutamate. 2 L-Glutamate + NADP+ <=> L-Glutamine + 2-Oxoglutarate + NADPH + H+ (R00114, EC 1.4.1.13). Catalysed by glutamate synthase (NADPH) large chain: gltB (MTO68_21400).
Glycine <=> L-Serine. 5,10-Methylenetetrahydrofolate + Glycine + H2O <=> Tetrahydrofolate + L-Serine (R00945, EC 2.1.2.1). Catalysed by glycine hydroxymethyltransferase: MTO68_07395.
L-Serine => Pyruvate. L-Serine <=> Pyruvate + Ammonia (R00220, EC 4.3.1.19). Catalysed by threonine dehydratase: ilvA.
2-Oxoglutarate <=> L-Glutamate. L-Alanine + 2-Oxoglutarate <=> Pyruvate + L-Glutamate (R00258, EC 2.6.1.2). Catalysed by alanine-synthesizing transaminase: MTO68_10355.
(S)-1-Pyrroline-5-carboxylate => L-Proline. L-Proline + NAD+ <=> (S)-1-Pyrroline-5-carboxylate + NADH + H+ (R01248, EC 1.5.1.2). Catalysed by pyrroline-5-carboxylate reductase: proC.
O-Phospho-L-serine => L-Cysteine. O-Phospho-L-serine + Hydrogen sulfide <=> L-Cysteine + Orthophosphate (R07274, EC 2.5.1.47). Catalysed by cysteine synthase: cysK.
O-Acetyl-L-serine => S-Sulfo-L-cysteine. O-Acetyl-L-serine + Thiosulfate <=> S-Sulfo-L-cysteine + Acetate (R03132, EC 2.5.1.144). Catalysed by S-sulfo-L-cysteine synthase (O-acetyl-L-serine-dependent): cysM (MTO68_20140).
L-Histidinol => L-Histidine. L-Histidinol + 2 NAD+ + H2O <=> L-Histidine + 2 NADH + 2 H+ (R01158, EC 1.1.1.23). Catalysed by histidinol dehydrogenase: hisD (MTO68_18960).
L-Leucine <=> 4-Methyl-2-oxopentanoate. L-Leucine + 2-Oxoglutarate <=> 4-Methyl-2-oxopentanoate + L-Glutamate (R01090, EC 2.6.1.42). Catalysed by branched-chain amino acid aminotransferase: MTO68_03400.

Modules complete in this genome
Citrate cycle, first carbon oxidation, oxaloacetate => 2-oxoglutarate (M00010)
Lysine biosynthesis, succinyl-DAP pathway, aspartate => lysine (M00016)
Isoleucine biosynthesis, threonine => 2-oxobutanoate => isoleucine (M00570)
Leucine biosynthesis, 2-oxoisovalerate => 2-oxoisocaproate (M00432)
Arginine biosynthesis, ornithine => arginine (M00844)
